AGORA 1.03 Prevotella bryantii C21a: Starch and sucrose metabolism
Organism: Prevotella bryantii C21a
12 reactions and 13 genes.

reaction | equation | compartment | EC | gene rule | PMID
Amylomaltase (maltotriose) | Maltose + maltotriose -> D-glucose + Maltotetraose | cytosol | 2.4.1.25 | g.208709.CDS.534 | -
beta-glucosidase (methyl-alpha-D-glucoside) | Water + alpha-Methyl-D-glucoside <-> D-glucose + methanol | cytosol | - | g.208709.CDS.2550 or g.208709.CDS.1623 or g.208709.CDS.2385 or g.208709.CDS.188 | -
beta-glucosidase | Water + beta-Methylglucoside <-> D-glucose + methanol | cytosol | - | g.208709.CDS.2550 or g.208709.CDS.188 or g.208709.CDS.1623 or g.208709.CDS.2385 | -
Amylomaltase (maltotetraose) | Maltose + Maltotetraose -> D-glucose + maltopentaose | cytosol | 2.4.1.25 | g.208709.CDS.534 | -
Amylomaltase (maltopentaose) | Maltose + maltopentaose -> D-glucose + Maltohexaose | cytosol | 2.4.1.25 | g.208709.CDS.534 | -
Amylomaltase (maltohexaose) | Maltose + Maltohexaose -> D-glucose + maltoheptaose | cytosol | 2.4.1.25 | g.208709.CDS.534 | -
1,4-beta-D-Glucan glucohydrolase | cellobiose + Water -> 2 D-glucose | cytosol | 3.2.1.21, 3.2.1.74 | (g.208709.CDS.2550 or g.208709.CDS.188 or g.208709.CDS.2385 or g.208709.CDS.1623) or (g.208709.CDS.942 or g.208709.CDS.467) | -
1,4-beta-D-Glucan glucohydrolase, reversible | cellobiose + Water <-> 2 beta D-glucose | cytosol | - | g.208709.CDS.2550 or g.208709.CDS.188 or g.208709.CDS.1623 or g.208709.CDS.2385 | -
glycogen phosphorylase | Glycogen + hydrogenphosphate -> D-Glucose 1-phosphate | cytosol | - | g.208709.CDS.1003 | -
3 phospho D glyceroyl phosphate alpha D glucose 1 phosphate 6 phosphotransferase | 3-Phospho-D-glyceroyl phosphate + D-Glucose 1-phosphate <-> 3-Phospho-D-glycerate + Alpha-D-Glucose 1,6-bisphosphate | cytosol | - | g.208709.CDS.1240 | -
Alpha-Glucosidase | Water + Maltose -> 2 D-glucose | cytosol | 3.2.1.20 | g.208709.CDS.2545 or g.208709.CDS.886 | -
maltose O-acetyltransferase | Acetyl-CoA + Maltose <-> Acetyl-maltose + Coenzyme A | cytosol | 2.3.1.79 | g.208709.CDS.620 or g.208709.CDS.2467 | -